Fatty Acid Degradation in Corynebacterium fournieri
Subsystem of 1852390.3 (emmamglass/ProbioticsAndWomensHealth), a genome-scale metabolic model of Corynebacterium fournieri. It holds 5 reactions and 9 genes.
The model file names no subsystems; reactions are grouped by the subsystem or pathway that their identifiers have in BiGG, VMH, KEGG or MetaCyc, so a group may be only a fragment of its pathway.
Identifiers like cuv:CUREI_03295 are KEGG genes, often of other species, which seem to stand in for this genome's matching genes.

1. Acetyl-Coa C-Acyltransferase, Putative / 3-Ketoacyl-Coa Thiolase, Putative (rxn31210_c), EC 2.3.1.9
   2 Acetyl-CoA ⇌ Acetoacetyl-CoA + CoA  (cytosol)
   Genes: cuv:CUREI_03295

2. Long-Chain-3-Hydroxyacyl-Coa Dehydrogenase (rxn27455_c), EC 1.1.1.211, 1.1.1.35
   NAD + (S)-3-Hydroxybutyryl-CoA ⇌ NADH + H+ + Acetoacetyl-CoA  (cytosol)
   Genes: csan:E3227_04420 or cbw:RR42_s3042

3. Probable Enoyl-Coa Hydratase/Isomerase (rxn34630_c), EC 4.2.1.-, 4.2.1.17, 4.2.1.55
   H2O + Crotonyl-CoA ⇌ (S)-3-Hydroxybutyryl-CoA  (cytosol)
   Genes: cuv:CUREI_03920 or dex:HWD60_13890

4. primary_alcohol:NAD+ oxidoreductase (rxn05871_c), EC 1.1.1.1, 1.1.1.71
   1-Alcohol + NAD ⇌ NADH + H+ + RCHO  (cytosol)
   Genes: cgv:CGLAU_11110 or bthu:YBT1518_19075 or bww:bwei_1429

5. Aldehyde:NAD+ oxidoreductase (rxn15053_c), EC 1.2.1.3, 1.2.1.5
   RCHO + H2O + NAD ⇌ Fatty acid + NADH + 2 H+  (cytosol)
   Genes: sld:T261_0279

Genes: cuv:CUREI_03295, sld:T261_0279, cuv:CUREI_03920, dex:HWD60_13890, cgv:CGLAU_11110, bthu:YBT1518_19075, bww:bwei_1429, csan:E3227_04420, cbw:RR42_s3042